A KEGG organism pathway
Organism: Caulobacter sp. NIBR1757 (Prokaryotes > Bacteria > Alphaproteobacteria > Caulobacter)
Projected from a reference pathway through KEGG orthologs, so not all of it need apply to this organism.
Only part of this genome's gene assignments is listed here.

## Reactions
Phenol => 4-Hydroxybenzoate. 4-Hydroxybenzoate <=> Phenol + CO2 (R01238, EC 4.1.1.61). Catalysed by flavin prenyltransferase: ubiX (AMEJIAPC_00924).
Thiobenzamide => Thiobenzamide S-oxide. Thiobenzamide + Oxygen + NADPH + H+ <=> Thiobenzamide S-oxide + NADP+ + H2O (R07836, EC 1.14.13.-). Catalysed by monooxygenase: ethA_2 (AMEJIAPC_03720).
Thiobenzamide S-oxide => Thiobenzamide S,S-dioxide. Thiobenzamide S-oxide + NADPH + H+ + Oxygen <=> Thiobenzamide S,S-dioxide + NADP+ + H2O (R07837, EC 1.14.13.-). Catalysed by monooxygenase: ethA_2.
Benzamide => Benzoate. Benzamide + H2O <=> Benzoate + Ammonia (R05590, EC 3.5.1.4). Catalysed by amidase: gatA_1 (AMEJIAPC_01598), amiC_1 (AMEJIAPC_01973), gatA_3 (AMEJIAPC_02284).
Links 4-Nitrobenzoate and 4-Hydroxylaminobenzoate. 4-Nitrobenzoate + 2 NADPH + 2 H+ <=> 4-Hydroxylaminobenzoate + 2 NADP+ + H2O (R13557, EC 1.7.1.-). Catalysed by 4-nitrobenzoate reductase: nbzA_3 (AMEJIAPC_03736).

Name of this pathway: Aminobenzoate degradation - Caulobacter sp. NIBR1757
KEGG pathway caub00627
Class: Metabolism > Xenobiotics biodegradation and metabolism
